LWP-GS in an organism or community that the file does not name
Subsystem of ecoli_k12-draft (kshitijtandon/fisabio-gapseq-workshop), a genome-scale metabolic model of an organism or community that the file does not name. It holds 7 reactions and 5 genes.

reaction | equation | compartment | EC | gene rule | PMID
rxn00907_c0: 5,10-methylenetetrahydrofolate:NADP+ oxidoreductase | NADP + 5-10-Methylenetetrahydrofolate <=> NADPH + 5-10-Methenyltetrahydrofolate | cytosol | 1.5.1.5 | NP_415062.1 | -
rxn01211_c0: 5,10-Methenyltetrahydrofolate 5-hydrolase(decyclizing) | H2O + 5-10-Methenyltetrahydrofolate <=> H+ + 10-Formyltetrahydrofolate | cytosol | 3.5.4.9 | NP_415062.1 | -
rxn00910_c0: 5-methyltetrahydrofolate:NADP+ oxidoreductase | H+ + NADPH + 5-10-Methylenetetrahydrofolate => NADP + 5-Methyltetrahydrofolate | cytosol | 1.5.1.20, 1.1.1.171 | NP_418376.1 | -
rxn04954_c0: 5-methyltetrahydrofolate:NAD+ oxidoreductase | H+ + NADH + 5-10-Methylenetetrahydrofolate => NAD + 5-Methyltetrahydrofolate | cytosol | 1.5.1.20, 1.1.1.171 | NP_418376.1 | -
rxn90070_c0: formate dehydrogenase (ferredoxin) | H+ + CO2 + 2 Reducedferredoxin => Formate + 2 Oxidizedferredoxin | cytosol | 1.17.99.7 | (NP_416018.1 or NP_416710.1) and NP_418503.1 | -
rxn00690_c0: Formate:tetrahydrofolate ligase (ADP-forming) | ATP + Formate + Tetrahydrofolate => Phosphate + ADP + 10-Formyltetrahydrofolate | cytosol | 6.3.4.3 | - | -
rxn90072_c0: formate dehydrogenase (hydrogenase) | H+ + Formate => CO2 + H2 | cytosol | 1.17.99.7 | (NP_416018.1 or NP_416710.1) and NP_418503.1 | -